Path2Models BMID000000142049: Polyketide sugar unit biosynthesis
Organism: Streptococcus equi subsp. zooepidemicus (strain MGCS10565)
4 reactions and 4 genes.
The model assigns no subsystems; reactions are grouped by the KEGG pathway of their KEGG reaction, so a group may be only a fragment of its pathway. Arrows are two-way because the pipeline did not curate directions.

reaction | equation | compartment | EC | gene rule | PMID
MNXR19172_i: dTDP-6-deoxy-L-talose:NADP+ 4-oxidoreductase | H(+) + dTDP-4-dehydro-6-deoxy-L-mannose(2-) + NADPH ⇌ NADP(+) + dTDP-6-deoxy-beta-L-mannose | intracellular | 1.1.1.133, 1.1.1.134 | Sez_0837 | -
MNXR20325_i: dTDP-4-dehydro-6-deoxy-D-glucose 3,5-epimerase | dTDP-4-dehydro-6-deoxy-L-mannose(2-) ⇌ dTDP-4-dehydro-6-deoxy-alpha-D-glucose | intracellular | 5.1.3.13 | Sez_1237 | -
MNXR5009_i: dTDPglucose 4,6-hydro-lyase | H2O + dTDP-4-dehydro-6-deoxy-alpha-D-glucose ⇌ dTDP-alpha-D-glucose | intracellular | 4.2.1.46 | Sez_1236 | -
MNXR31449_i: dTTP:alpha-D-glucose-1-phosphate thymidylyltransferase | H(+) + diphosphate(3-) + dTDP-alpha-D-glucose ⇌ H(+) + dTTP(3-) + alpha-D-glucose 1-phosphate(2-) | intracellular | 2.7.7.24, 2.7.7.33 | Sez_1238 | -

Genes: Sez_0837, Sez_1237, Sez_1236, Sez_1238